Pentose and glucuronate interconversions in Saccharomyces cerevisiae S288C
Subsystem of The Consensus Genome-Scale Metabolic Model of Yeast (hongzhonglu/digital_cell_course), a genome-scale metabolic model of Saccharomyces cerevisiae S288C. It holds 5 reactions and 1 gene.

1. arabinose reductase, EC 1.1.1.-, 1.1.1.21
   H+ + L-arabinose + NADPH => L-arabinitol + NADP(+)  (cytoplasm)
   Genes: GRE3 [YHR104W]

2. L-arabinitol:NAD+ 4-oxidoreductase (L-xylulose-forming), EC 1.1.1.12
   L-arabinitol + NAD => H+ + NADH + L-xylulose  (cytoplasm)
   Note: added after the Biolog update (PR #149); rhea:16381;D-arabinose_C Source | MetaNetX ID curated (PR #220)

3. Xylitol:NADP+ 4-oxidoreductase (L-xylulose-forming), EC 1.1.1.10
   H+ + NADPH + L-xylulose <=> NADP(+) + xylitol  (cytoplasm)
   Note: added after the Biolog update (PR #149); rhea:17025;D-arabinose_C Source

4. xylose reductase, EC 1.1.1.-, 1.1.1.21
   D-xylose + H+ + NADPH => NADP(+) + xylitol  (cytoplasm)
   Genes: GRE3 [YHR104W]

5. D-arabinitol:NAT 4-oxidoreductase, EC 1.1.1.11
   NAD + D-arabinitol => D-xylulose + H+ + NADH  (cytoplasm)
   Note: added after the Biolog update (PR #149); rhea:17921;D-arabinose_C Source